Biotin metabolism in Papillibacter cinnamivorans
Subsystem of 100176.0 (lanl/friendlyNets), a genome-scale metabolic model of Papillibacter cinnamivorans. It holds 6 reactions and 1 gene.
The model file names no subsystems; reactions are grouped by the subsystem or pathway that their identifiers have in BiGG, VMH, KEGG or MetaCyc, so a group may be only a fragment of its pathway.

1. Biotin:CoA ligase (AMP-forming), EC 6.2.1.11, 6.3.4.10, 6.3.4.11
   BIOT + ATP → PPi + Biotinyl-5-AMP  (cytosol)
   Genes: SMC55096.1

2. Biotinyl-5'-AMP:apo-[carboxylase] ligase (AMP-forming), EC 6.3.4.10, 6.3.4.11, 6.3.4.15
   Biotinyl-5-AMP + Apo-[carboxylase] ⇌ AMP + H+ + Holo-[carboxylase]  (cytosol)
   Genes: SMC55096.1

3. pimelyl-[acyl-carrier protein] methyl ester hydrolase, EC 3.1.1.85
   O-[S-(6-methoxycarbonylhexanoyl)pantetheine-4'-phosphoryl]-L-serine(1-) residue + H2O → 7-Hydroxy-7-oxoheptanoyl-[acyl-carrier protein] + Methanol  (cytosol)

4. RXN-11484, EC 2.3.1.47
   L-Alanine + H+ + 7-Hydroxy-7-oxoheptanoyl-[acyl-carrier protein] → CO2 + 8-Amino-7-oxononanoate + ACP  (cytosol)

5. S-Adenosyl-L-methionine:8-amino-7-oxononanoate aminotransferase, EC 2.6.1.62
   8-Amino-7-oxononanoate + S-Adenosyl-L-methionine → 7-8-Diaminononanoate + S-Adenosyl-4-methylthio-2-oxobutanoate  (cytosol)

6. 7,8-Diaminononanoate:carbon-dioxide cyclo-ligase, EC 6.3.3.3
   ATP + CO2 + 7-8-Diaminononanoate → ADP + Phosphate + 3 H+ + Dethiobiotin  (cytosol)